Cardiolipin Biosynthesis CL(a-13:0/14:0/15:0/a-21:0) (SMP0675056)

Organism: Rattus norvegicus
Category: Metabolite Pathway / Metabolic
Propagated by homology from SMP0230551

Description
Cardiolipin (CL) is an important component of the inner mitochondrial membrane where it constitutes about 20% of the total lipid composition. It is essential for the optimal function of numerous enzymes that are involved in mitochondrial energy metabolism (Wikipedia). Cardiolipin biosynthesis occurs mainly in the mitochondria, but there also exists an alternative synthesis route for CDP-diacylglycerol that takes place in the endoplasmic reticulum. This second route may supplement this pathway. All membrane-localized enzymes are coloured dark green in the image. First, dihydroxyacetone phosphate (or glycerone phosphate) from glycolysis is used by the cytosolic enzyme glycerol-3-phosphate dehydrogenase [NAD(+)] to synthesize sn-glycerol 3-phosphate. Second, the mitochondrial outer membrane enzyme glycerol-3-phosphate acyltransferase esterifies an acyl-group to the sn-1 position of sn-glycerol 3-phosphate to form 1-acyl-sn-glycerol 3-phosphate (lysophosphatidic acid or LPA). Third, the enzyme 1-acyl-sn-glycerol-3-phosphate acyltransferase converts LPA into phosphatidic acid (PA or 1,2-diacyl-sn-glycerol 3-phosphate) by esterifying an acyl-group to the sn-2 position of the glycerol backbone. PA is then transferred to the inner mitochondrial membrane to continue cardiolipin synthesis. Fourth, magnesium-dependent phosphatidate cytidylyltransferase catalyzes the conversion of PA into CDP-diacylglycerol. Fifth, CDP-diacylglycerol--glycerol-3-phosphate 3-phosphatidyltransferase synthesizes phosphatidylglycerophosphate (PGP). Sixth, phosphatidylglycerophosphatase and protein-tyrosine phosphatase dephosphorylates PGP to form phosphatidylglycerol (PG). Last, cardiolipin synthase catalyzes the synthesis of cardiolipin by transferring a phosphatidyl group from a second CDP-diacylglycerol to PG. It requires a divalent metal cation cofactor.

References
PMID 15057822, PMID 22673903, PMID 15489334, PMID 15632090